784.27 (emmamglass/Bacterial_Pathogens_GENRE_Database): Methane metabolism
Organism: Orientia tsutsugamushi
3 reactions and 3 genes.
The model file names no subsystems; reactions are grouped by the subsystem or pathway that their identifiers have in BiGG, VMH, KEGG or MetaCyc, so a group may be only a fragment of its pathway.
The model names genes by KEGG entries, such as ots:OTBS_0253. These are probably homologs, not this organism's own genes.

1. 5,10-methylenetetrahydromethanopterin:glycine hydroxymethyltransferase, EC 2.1.2.-, 2.1.2.1
   H4MPT + L-Serine ⇌ 5,10-Methylenetetrahydromethanopterin + H2O + Glycine  (cytosol)
   Genes: ots:OTBS_0253

2. Formate dehydrogenase (NADP+), EC 1.17.1.10, 1.2.1.43
   Formate + NADP → NADPH + CO2  (cytosol)
   Genes: geb:GM18_3695

3. carbon-monoxide,water:ferredoxin oxidoreductase, EC 1.2.7.4
   CO2 + 3 H+ + Reducedferredoxin ⇌ CO + H2O + Oxidizedferredoxin  (cytosol)
   Genes: mig:Metig_1379